Pyrimidine metabolism in Bacteroides xylanisolvens
Subsystem of 371601.815 (emmamglass/ProbioticsAndWomensHealth), a genome-scale metabolic model of Bacteroides xylanisolvens. It holds 62 reactions and 60 genes.
The model file names no subsystems; reactions are grouped by the subsystem or pathway that their identifiers have in BiGG, VMH, KEGG or MetaCyc, so a group may be only a fragment of its pathway.
Gene identifiers with a prefix, such as bxy:BXY_31270, appear to be sequence matches in KEGG and can belong to other species.

1. 5'-Nucleotidase (Dcmp) (rxn29952_c), EC 3.1.3.-, 3.1.3.5
   dCMP + H2O => Deoxycytidine + Phosphate  (cytosol)
   Genes: bxy:BXY_31270 or hip:CGSHiEE_04680 or dun:FDZ78_08885 or ble:BleG1_3371 or bxy:BXY_06030 or bxy:BXY_17330 or bxy:BXY_10430

2. Deoxycytidine aminohydrolase (rxn01800_c), EC 3.5.4.14, 3.5.4.5
   H2O + H+ + Deoxycytidine <=> NH3 + Deoxyuridine  (cytosol)
   Genes: bxy:BXY_45570

3. ATP:deoxyuridine 5'-phosphotransferase (rxn01518_c), EC 2.7.1.21
   ATP + Deoxyuridine <=> ADP + H+ + dUMP  (cytosol)
   Genes: bxy:BXY_10390

4. 5'-Nucleotidase (Dump) (rxn29956_c), EC 3.1.3.5
   dUMP + H2O => Deoxyuridine + Phosphate  (cytosol)
   Genes: bxy:BXY_31270 or hip:CGSHiEE_04680 or dun:FDZ78_08885 or ble:BleG1_3371 or bxy:BXY_06030 or bxy:BXY_17330 or bxy:BXY_10430

5. deoxyuridine:orthophosphate 2-deoxy-D-ribosyltransferase (rxn01799_c), EC 2.4.2.1, 2.4.2.23, 2.4.2.3
   Phosphate + Deoxyuridine <=> Uracil + deoxyribose-1-phosphate  (cytosol)
   Genes: bcac:CGC64_17335 or boa:Bovatus_04744

6. UMP diphosphorylase (rxn29942_c), EC 2.4.2.9
   Uracil + PRPP => PPi + H+ + UMP  (cytosol)
   Genes: bxy:BXY_19210

7. Rxnqt-4150 (rxn31059_c), EC 3.1.3.5
   H2O + UMP => Uridine + Phosphate  (cytosol)
   Genes: bxy:BXY_31270 or hip:CGSHiEE_04680 or dun:FDZ78_08885 or ble:BleG1_3371 or bxy:BXY_06030 or bxy:BXY_17330 or bxy:BXY_10430

8. Cytidine Deaminase (rxn33463_c), EC 3.5.4.5
   H2O + H+ + Cytidine <=> NH3 + Uridine  (cytosol)
   Genes: bxy:BXY_45570

9. ITP:uridine 5'-phosphotransferase (rxn00715_c), EC 2.7.1.48
   ITP + Uridine <=> H+ + IDP + UMP  (cytosol)
   Genes: bxy:BXY_16970 or bxy:BXY_41920

10. ITP:cytidine 5'-phosphotransferase (rxn00707_c), EC 2.7.1.48
   ITP + Cytidine <=> CMP + H+ + IDP  (cytosol)
   Genes: bxy:BXY_16970 or bxy:BXY_41920

11. Ump Kinase (rxn32095_c), EC 2.7.4.14, 2.7.4.22, 2.7.4.4
   ATP + H+ + UMP <=> ADP + UDP  (cytosol)
   Genes: bxy:BXY_12430 or boa:Bovatus_02306 or csh:Closa_2028 or porl:BG023_112183

12. dUTP:uridine 5'-phosphotransferase (rxn01679_c), EC 2.7.1.48
   Uridine + dUTP <=> H+ + UMP + dUDP  (cytosol)
   Genes: bxy:BXY_16970 or bxy:BXY_41920

13. dGTP:uridine 5'-phosphotransferase (rxn01370_c), EC 2.7.1.48
   dGTP + Uridine <=> H+ + UMP + dGDP  (cytosol)
   Genes: bxy:BXY_16970 or bxy:BXY_41920

14. GTP:uridine 5'-phosphotransferase (rxn38833_c), EC 2.7.1.48
   GTP + Uridine <=> GDP + H+ + UMP  (cytosol)
   Genes: bxy:BXY_16970 or bxy:BXY_41920

15. UTP:uridine 5'-phosphotransferase (rxn00712_c), EC 2.7.1.48
   UTP + Uridine <=> UDP + H+ + UMP  (cytosol)
   Genes: bxy:BXY_16970 or bxy:BXY_41920

16. dCTP:uridine 5'-phosphotransferase (rxn01674_c), EC 2.7.1.48
   Uridine + dCTP <=> H+ + UMP + dCDP  (cytosol)
   Genes: bxy:BXY_16970 or bxy:BXY_41920

17. dTTP:uridine 5'-phosphotransferase (rxn01516_c), EC 2.7.1.48
   Uridine + TTP <=> H+ + UMP + dTDP  (cytosol)
   Genes: bxy:BXY_16970 or bxy:BXY_41920

18. ATP:uridine 5'-phosphotransferase (rxn38831_c), EC 2.7.1.48
   ATP + Uridine <=> ADP + H+ + UMP  (cytosol)
   Genes: bxy:BXY_16970 or bxy:BXY_41920

19. dATP:uridine 5'-phosphotransferase (rxn01129_c), EC 2.7.1.48
   dATP + Uridine <=> H+ + UMP + dADP  (cytosol)
   Genes: bxy:BXY_16970 or bxy:BXY_41920

20. dATP:cytidine 5'-phosphotransferase (rxn01128_c), EC 2.7.1.48
   dATP + Cytidine <=> CMP + H+ + dADP  (cytosol)
   Genes: bxy:BXY_16970 or bxy:BXY_41920

21. Dtdp Phosphotransferase (rxn32898_c), EC 2.7.4.6
   dTDP + ATP <=> ADP + TTP  (cytosol)
   Genes: bxy:BXY_30360

22. dTTP:cytidine 5'-phosphotransferase (rxn01515_c), EC 2.7.1.48
   TTP + Cytidine <=> CMP + H+ + dTDP  (cytosol)
   Genes: bxy:BXY_16970 or bxy:BXY_41920

23. Cytidylate Kinase (rxn28376_c), EC 2.7.4.14, 2.7.4.25
   ATP + H+ + dCMP <=> dCDP + ADP  (cytosol)
   Genes: bxy:BXY_12430 or csh:Closa_2028 or porl:BG023_112183

24. 2'-Deoxycytidine diphosphate:oxidized-thioredoxin 2'-oxidoreductase (rxn30430_c), EC 1.17.4.1
   CDP + trdrd <=> H2O + dCDP + trdox  (cytosol)
   Genes: pbq:C3V37_05905 or boa:Bovatus_02216

25. Dcdp Phosphotransferase (rxn32308_c), EC 2.7.4.6
   ATP + dCDP <=> dCTP + ADP  (cytosol)
   Genes: bxy:BXY_30360

26. dCTP:cytidine 5'-phosphotransferase (rxn01705_c), EC 2.7.1.48
   dCTP + Cytidine <=> CMP + H+ + dCDP  (cytosol)
   Genes: bxy:BXY_16970 or bxy:BXY_41920

27. Thioredoxin Reductase (Nadph) (rxn32758_c), EC 1.6.4.5, 1.8.1.9
   trdox + NADPH + H+ <=> trdrd + NADP  (cytosol)
   Genes: thn:NK55_06300 or myv:G155_14230 or bprs:CK3_07190 or mche:BB28_13670 or bxy:BXY_34500 or mthn:4412656_02447 or taci:TDSAC_0959 or tfa:BW733_11380 or mgro:FZ046_18450 or git:C6V83_10585 or riv:Riv7116_3851

28. 2'-Deoxyuridine 5'-diphosphate:oxidized-thioredoxin (rxn30431_c), EC 1.17.4.1
   UDP + trdrd <=> dUDP + H2O + trdox  (cytosol)
   Genes: pbq:C3V37_05905 or boa:Bovatus_02216

29. Dudp Phosphotransferase (rxn33340_c), EC 2.7.4.6
   ATP + dUDP <=> ADP + dUTP  (cytosol)
   Genes: bxy:BXY_30360

30. Dutp Pyrophosphatase (rxn32257_c), EC 3.6.1.19, 3.6.1.23
   dUTP + H2O => PPi + 2 H+ + dUMP  (cytosol)
   Genes: bxy:BXY_22600 or ntr:B0W44_04475 or bxy:BXY_27920 or bth:BT_4350

31. 5,10-Methylenetetrahydrofolate:dUMP C-methyltransferase (rxn32556_c), EC 2.1.1.45
   5-10-Methylenetetrahydrofolate + dUMP => dTMP + Dihydrofolate  (cytosol)
   Genes: lbl:LBL_2332 or bxy:BXY_12570 or alq:C7Y71_008525

32. 5'-nucleotidase (dTMP) (rxn29955_c), EC 3.1.3.35, 3.1.3.5
   dTMP + H2O => Thymidine + Phosphate  (cytosol)
   Genes: bxy:BXY_31270 or hip:CGSHiEE_04680 or dun:FDZ78_08885 or ble:BleG1_3371 or bxy:BXY_06030 or bxy:BXY_17330 or bxy:BXY_10430

33. ATP:thymidine 5'-phosphotransferase (rxn01143_c), EC 2.7.1.21
   Thymidine + ATP <=> dTMP + ADP + H+  (cytosol)
   Genes: bxy:BXY_10390

34. Dcmp Aminohydrolase (rxn31917_c), EC 3.5.4.12
   H2O + H+ + dCMP <=> NH3 + dUMP  (cytosol)
   Genes: bxy:BXY_33440

35. dUTP:cytidine 5'-phosphotransferase (rxn01706_c), EC 2.7.1.48
   dUTP + Cytidine <=> CMP + H+ + dUDP  (cytosol)
   Genes: bxy:BXY_16970 or bxy:BXY_41920

36. dGTP:cytidine 5'-phosphotransferase (rxn01510_c), EC 2.7.1.48
   dGTP + Cytidine <=> CMP + H+ + dGDP  (cytosol)
   Genes: bxy:BXY_16970 or bxy:BXY_41920

37. Uridine:Phosphate Alpha-D-Ribosyltransferase (rxn01366_c), EC 2.4.2.2, 2.4.2.3
   Phosphate + Uridine <=> Uracil + Ribose 1-phosphate  (cytosol)
   Genes: boa:Bovatus_04744

38. Cytidine-5'-Monophosphate Phosphohydrolase (rxn32982_c), EC 3.1.3.5, 3.1.3.91
   CMP + H2O => Cytidine + Phosphate  (cytosol)
   Genes: bxy:BXY_31270 or hip:CGSHiEE_04680 or dun:FDZ78_08885 or ble:BleG1_3371 or bxy:BXY_06030 or bxy:BXY_17330 or bxy:BXY_10430

39. UTP:cytidine 5'-phosphotransferase (rxn00368_c), EC 2.7.1.48
   UTP + Cytidine <=> UDP + CMP + H+  (cytosol)
   Genes: bxy:BXY_16970 or bxy:BXY_41920

40. ATP:cytidine 5'-phosphotransferase (rxn00365_c), EC 2.7.1.-, 2.7.1.213, 2.7.1.48
   ATP + Cytidine <=> ADP + CMP + H+  (cytosol)
   Genes: bxy:BXY_16970 or mfc:BRM9_1693 or bxy:BXY_41920

41. GTP:cytidine 5'-phosphotransferase (rxn00369_c), EC 2.7.1.-, 2.7.1.48
   GTP + Cytidine <=> GDP + CMP + H+  (cytosol)
   Genes: bxy:BXY_16970 or bxy:BXY_41920

42. Cytidylate Kinase (rxn27766_c), EC 2.7.4.14, 2.7.4.25
   ATP + CMP + H+ <=> ADP + CDP  (cytosol)
   Genes: bxy:BXY_12430 or csh:Closa_2028 or porl:BG023_112183

43. ATP:CDP phosphotransferase (rxn32981_c), EC 2.7.4.6
   ATP + CDP <=> ADP + CTP  (cytosol)
   Genes: bxy:BXY_30360

44. CARBPSYN-RXN (rxn38060_c), EC 6.3.5.5
   H2O + 2 ATP + L-Glutamine + H2CO3 => 2 ADP + Phosphate + L-Glutamate + 2 H+ + Carbamoylphosphate  (cytosol)
   Genes: haxi:HAALTHF_04080n or bxy:BXY_01210 or bxy:BXY_47490 or bxy:BXY_01200

45. ASPCARBTRANS-RXN (rxn35448_c), EC 2.1.3.2
   Carbamoylphosphate + L-Aspartate => N-Carbamoyl-L-aspartate + Phosphate + H+  (cytosol)
   Genes: bxy:BXY_02940 or bxy:BXY_02930

46. Dihydroorotase (rxn35449_c), EC 3.5.2.3
   H+ + N-Carbamoyl-L-aspartate <=> H2O + S-Dihydroorotate  (cytosol)
   Genes: bcae:A4V03_06275

47. (S)-Dihydroorotate:Nad+ Oxidoreductase (rxn01361_c), EC 1.3.1.14, 1.3.3.2
   S-Dihydroorotate + NAD <=> Orotate + NADH + H+  (cytosol)
   Genes: tsu:Tresu_2513 or bxy:BXY_04760

48. OPRT (rxn38243_c), EC 2.4.2.10
   Orotidylic acid + PPi + H+ <=> PRPP + Orotate  (cytosol)
   Genes: boa:Bovatus_03837

49. Dihydroorotate Dehydrogenase (Ambiguous) (rxn38082_c), EC 1.3.3.1, 1.3.98.1
   O2 + S-Dihydroorotate => H2O2 + Orotate  (cytosol)
   Genes: bxy:BXY_43000 or ldb:Ldb1530

50. 5-Methylcytosine aminohydrolase (rxn01025_c), EC 3.5.4.1
   5-Methylcytosine + H2O + H+ <=> Thymine + NH3  (cytosol)
   Genes: loki:Lokiarch_40350

51. 2',3'-Cyclic UMP 3'-nucleotidohydrolase (rxn19341_c), EC 3.1.4.16
   2',3'-Cyclic UMP + H2O <=> 3'-UMP + H+  (cytosol)
   Genes: boa:Bovatus_00339

52. 3'-nucleotidase (3'-UMP) (rxn17767_c), EC 3.1.3.6
   H2O + 3'-UMP => Phosphate + Uridine  (cytosol)
   Genes: boa:Bovatus_00339

53. 2',3'-Cyclic CMP 3'-nucleotidohydrolase (rxn19340_c), EC 3.1.4.16
   2',3'-Cyclic CMP + H2O <=> 3'-CMP + H+  (cytosol)
   Genes: boa:Bovatus_00339

54. 3'-nucleotidase (3'-cMP) (rxn17766_c), EC 3.1.3.6
   H2O + 3'-CMP => Phosphate + Cytidine  (cytosol)
   Genes: boa:Bovatus_00339

55. ATP:UDP phosphotransferase (rxn33550_c), EC 2.7.4.6
   ATP + UDP <=> ADP + UTP  (cytosol)
   Genes: bxy:BXY_30360

56. CTP synthase (rxn33242_c), EC 6.3.4.2
   H2O + ATP + L-Glutamine + UTP => ADP + Phosphate + L-Glutamate + CTP + 2 H+  (cytosol)
   Genes: hhm:BN341_18130 or boa:Bovatus_01137

57. Utp:Ammonia Ligase (Adp-Forming) (rxn32058_c), EC 6.3.4.2
   ATP + NH3 + UTP => ADP + Phosphate + CTP + 2 H+  (cytosol)
   Genes: hhm:BN341_18130 or boa:Bovatus_01137

58. Atp:2'-Deoxy-5-Hydroxymethylcytidine-5'-Diphosphate Phosphotransferase (rxn00107_c), EC 2.7.4.6
   2'-Deoxy-5-hydroxymethylcytidine-5'-diphosphate + ATP <=> 2'-Deoxy-5-hydroxymethylcytidine-5'-triphosphate + ADP  (cytosol)
   Genes: bxy:BXY_30360

59. 3-Hydroxypropionate:Nadp+ Oxidoreductase (rxn16149_c), EC 1.1.1.-, 1.1.1.298
   Hydracrylic acid + NADP <=> 3-Oxopropanoate + NADPH + H+  (cytosol)
   Genes: boa:Bovatus_00257

60. Cytidine-5'-Monophosphate Phosphoribohydrolase (rxn15049_c), EC 3.2.2.10
   H2O + CMP <=> Cytosine + alpha-D-Ribose 5-phosphate  (cytosol)
   Genes: hmar:HVMH_2005

61. Cytosine aminohydrolase (rxn00717_c), EC 3.5.4.1
   Cytosine + H2O + H+ => Uracil + NH3  (cytosol)
   Genes: loki:Lokiarch_40350

62. ODCase (rxn38244_c), EC 4.1.1.23
   H+ + Orotidylic acid => CO2 + UMP  (cytosol)
   Genes: bxy:BXY_33100

Genes: bxy:BXY_31270, hip:CGSHiEE_04680, dun:FDZ78_08885, ble:BleG1_3371, bxy:BXY_06030, bxy:BXY_17330, bxy:BXY_10430, thn:NK55_06300, myv:G155_14230, bprs:CK3_07190, mche:BB28_13670, bxy:BXY_34500, mthn:4412656_02447, taci:TDSAC_0959, tfa:BW733_11380, mgro:FZ046_18450, git:C6V83_10585, riv:Riv7116_3851, bxy:BXY_02940, bxy:BXY_02930, lbl:LBL_2332, bxy:BXY_12570, alq:C7Y71_008525, bxy:BXY_12430, csh:Closa_2028, porl:BG023_112183, boa:Bovatus_02306, haxi:HAALTHF_04080n, bxy:BXY_01210, bxy:BXY_47490, bxy:BXY_01200, bxy:BXY_33440, hhm:BN341_18130, boa:Bovatus_01137, pbq:C3V37_05905, boa:Bovatus_02216, bxy:BXY_22600, ntr:B0W44_04475, bxy:BXY_27920, bth:BT_4350, loki:Lokiarch_40350, bxy:BXY_45570, boa:Bovatus_00339, tsu:Tresu_2513, bxy:BXY_04760, bxy:BXY_19210, bxy:BXY_30360, bxy:BXY_16970, bxy:BXY_41920, mfc:BRM9_1693, bcae:A4V03_06275, boa:Bovatus_03837, bxy:BXY_10390, bcac:CGC64_17335, boa:Bovatus_04744, boa:Bovatus_00257, hmar:HVMH_2005, bxy:BXY_33100, bxy:BXY_43000, ldb:Ldb1530